Path2Models BMID000000142334: C5-Branched dibasic acid metabolism
Organism: Shigella flexneri serotype X (strain 2002017)
5 reactions and 11 genes.
The model assigns no subsystems; reactions are grouped by the KEGG pathway of their KEGG reaction, so a group may be only a fragment of its pathway. Arrows are two-way because the pipeline did not curate directions.

1. R03898, EC 4.2.1.35
   H2O + citraconate(2-) ⇌ D-erythro-3-methylmalate(2-)  (intracellular)
   Genes: SFxv_0070 or SFxv_0071

2. (2R,3S)-3-methylmalate:NAD+ oxidoreductase, EC 1.1.1.85, 1.1.1.n5
   NADH(2-) + CO(2) + 2-oxobutanoate ⇌ D-erythro-3-methylmalate(2-) + NAD(+)  (intracellular)
   Genes: SFxv_0072

3. (R)-2-Methylmalate hydro-lyase, EC 4.2.1.35
   H2O + citraconate(2-) ⇌ D-citramalate(2-)  (intracellular)
   Genes: SFxv_0070 or SFxv_0071

4. pyruvate:pyruvate acetaldehydetransferase (decarboxylating), EC 2.2.1.6, 4.1.3.18
   H(+) + 2 pyruvate ⇌ CO(2) + 2-acetyllactate  (intracellular)
   Genes: SFxv_0076 or SFxv_0077 or SFxv_4122 or SFxv_4123 or SFxv_4189 or SFxv_4190

5. Itaconate:CoA ligase (ADP-forming), EC 6.2.1.5
   CoA + itaconate(2-) + ATP ⇌ itaconyl-CoA(5-) + ADP + phosphate  (intracellular)
   Genes: SFxv_0626 or SFxv_0627